Drug metabolism - cytochrome P450 in Helicobacter pylori oki102
Subsystem of 1382920.3 (emmamglass/PATHGENN), a genome-scale metabolic model of Helicobacter pylori oki102. It holds 3 reactions and 3 genes.
The model file names no subsystems; reactions are grouped by the subsystem or pathway that their identifiers have in BiGG, VMH, KEGG or MetaCyc, so a group may be only a fragment of its pathway.
Identifiers like hya:HY04AAS1_1631 are KEGG genes, often of other species, which seem to stand in for this genome's matching genes.

- 2-Phenyl-1,3-propanediol monocarbamate + NAD ⇌ 3-Carbamoyl-2-phenylpropionaldehyde + NADH + H+ in the cytosol. 2-phenyl-1,3-propanediol monocarbamate:NAD+ oxidoreductase (EC 1.1.1.1), encoded by hya:HY04AAS1_1631 or nic:DSQ20_07550 or ams:AMIS_46280.
- 4-Hydroxy-5-phenyltetrahydro-1,3-oxazin-2-one + NAD → 5-Phenyl-1,3-oxazinane-2,4-dione + NADH + H+ in the cytosol. 4-hydroxy-5-phenyltetrahydro-1,3-oxazin-2-one:NAD+ oxidoreductase (EC 1.1.1.1), encoded by hya:HY04AAS1_1631 or nic:DSQ20_07550 or ams:AMIS_46280.
- Aldophosphamide + NADH + H+ ⇌ Alcophosphamide + NAD in the cytosol. alcophosphamide:NAD+ oxidoreductase (EC 1.1.1.1), encoded by hya:HY04AAS1_1631 or nic:DSQ20_07550 or ams:AMIS_46280.